SRR9206149.asm1 (Gibbons-Lab/2021_microbiome_course_data): Alternate Carbon, Levulinate Metabolism
Organism: an organism or community that the file does not name
7 reactions and 2 genes.
The model file names no subsystems; reactions are grouped by the subsystem or pathway that their identifiers have in BiGG, VMH, KEGG or MetaCyc, so a group may be only a fragment of its pathway.

reaction | equation | compartment | EC | gene rule | PMID
LEVUACOAL: Levulinate CoA ligase | 4 Oxopentanoate + ATP + CoA => 4 Oxopentanoyl CoA + AMP + Diphosphate | cytosol | - | k141_127_23 | -
4OXPTCOADHx: 4 Oxopentanoyl CoA 4 dehydrogenase (NAD) | 4 Oxopentanoyl CoA + H+ + NADH => 4 Hydroxypentanoyl CoA + NAD+ | cytosol | - | k141_49_77 | -
4HPTNCOAK: 4 Hydroxypentanoyl CoA kinase | 4 Hydroxypentanoyl CoA + ATP => 4 Phosphooxypentanoyl CoA + ADP + H+ | cytosol | - | - | -
4POPCOAM: 4 (Phosphooxy pentanoyl CoA mutase | 4 Phosphooxypentanoyl CoA => 3 Pentenoyl CoA + Phosphate | cytosol | - | - | -
4POPCOAM2: 4 (Phosphooxy pentanoyl CoA mutase | 3 Pentenoyl CoA <=> 2 Pentenoyl CoA | cytosol | - | - | -
4POPCOAM3: 4 (Phosphooxy pentanoyl CoA mutase | 2 Pentenoyl CoA + H2O => 3-Hydroxypentoyl-CoA | cytosol | - | - | -
4OXPTCOADHy: 4 Oxopentanoyl CoA 4 dehydrogenase (NADP) | 4 Oxopentanoyl CoA + H+ + NADPH => 4 Hydroxypentanoyl CoA + NADP+ | cytosol | - | k141_49_77 | -